Glycolysis / Gluconeogenesis in Clostridioides difficile CD196
Subsystem of Clostridium difficile CD196 (cgj-tang/MAMBO_MCMC_run), a genome-scale metabolic model of Clostridioides difficile CD196. It holds 24 reactions and 35 genes.
The model file names no subsystems; reactions are grouped by the subsystem or pathway that their identifiers have in BiGG, VMH, KEGG or MetaCyc, so a group may be only a fragment of its pathway.

- H2O + Salicin 6-phosphate => 2-(Hydroxymethyl)phenol + D-Glucose 6-phosphate in the cytosol. 6-phospho-beta-glucosidase (EC 3.2.1.86), encoded by 645462.11.peg.389 [g26] or 645462.11.peg.3077 [g27] or 645462.11.peg.811 [g28] or 645462.11.peg.2896 [g29] or 645462.11.peg.3056 [g30] or 645462.11.peg.3095 [g31] or 645462.11.peg.3038 [g32] or 645462.11.peg.3101 [g33].
- D-Glucose 6-phosphate <=> D-Fructose 6-phosphate in the cytosol. glucose-6-phosphate isomerase (EC 5.3.1.9), encoded by 645462.11.peg.3300 [g389].
- beta-D-glucose 6-phosphate <=> D-Fructose 6-phosphate in the cytosol. beta-D-Glucose 6-phosphate ketol-isomerase (EC 5.3.1.9), encoded by 645462.11.peg.3300 [g389].
- ATP + D-Fructose 6-phosphate => ADP + D-Fructose 1,6-bisphosphate + H+ in the cytosol. phosphofructokinase (EC 2.7.1.11), encoded by 645462.11.peg.3376 [g604].
- D-Fructose 1,6-bisphosphate <=> Dihydroxyacetone phosphate + Glyceraldehyde 3-phosphate in the cytosol. fructose-bisphosphate aldolase (EC 4.1.2.13), encoded by 645462.11.peg.404 [g345].
- Dihydroxyacetone phosphate <=> Glyceraldehyde 3-phosphate in the cytosol. triose-phosphate isomerase (EC 5.3.1.1), encoded by 645462.11.peg.3174 [g735].
- Glyceraldehyde 3-phosphate + H2O + NADP+ => 3-Phospho-D-glycerate + 2 H+ + NADPH in the cytosol. glyceraldehyde-3-phosphate dehydrogenase (NADP+) irreversible, encoded by 645462.11.peg.550 [g333].
- 3-Phospho-D-glycerate + ATP <=> 3-Phospho-D-glyceroyl phosphate + ADP in the cytosol. phosphoglycerate kinase (EC 2.7.2.3), encoded by 645462.11.peg.3175 [g615].
- Glyceraldehyde 3-phosphate + NAD+ + phosphate <=> 3-Phospho-D-glyceroyl phosphate + H+ + NADH in the cytosol. glyceraldehyde-3-phosphate dehydrogenase (EC 1.2.1.12), encoded by 645462.11.peg.1795 [g336] or 645462.11.peg.3176 [g335].
- Glyceraldehyde 3-phosphate + NADP+ + phosphate <=> 3-Phospho-D-glyceroyl phosphate + H+ + NADPH in the cytosol. D-Glyceraldehyde-3-phosphate:NADP+ oxidoreductase(phosphorylating) (EC 1.2.1.13, 1.2.1.59), encoded by 645462.11.peg.550 [g333].
- D-Glycerate 2-phosphate <=> 3-Phospho-D-glycerate in the cytosol. phosphoglycerate mutase (EC 5.4.2.1), encoded by 645462.11.peg.1844 [g617] or 645462.11.peg.3173 [g618].
- D-Fructose 1,6-bisphosphate + H2O => D-Fructose 6-phosphate + phosphate in the cytosol. fructose-bisphosphatase (EC 3.1.3.11), encoded by 645462.11.peg.1102 [g347].
- D-Fructose 6-phosphate + Diphosphate => D-Fructose 1,6-bisphosphate + H+ + phosphate in the cytosol. Pyrophosphate--fructose 6-phosphate 1-phosphotransferase, beta subunit (EC 2.7.1.90), encoded by 645462.11.peg.3070 [g605].
- Arbutin 6-phosphate + H2O => beta-D-glucose 6-phosphate + Hydroquinone in the cytosol. Arbutin 6-phosphate glucohydrolase (EC 3.2.1.86), encoded by 645462.11.peg.389 [g26] or 645462.11.peg.3077 [g27] or 645462.11.peg.811 [g28] or 645462.11.peg.2896 [g29] or 645462.11.peg.3056 [g30] or 645462.11.peg.3095 [g31] or 645462.11.peg.3038 [g32] or 645462.11.peg.3101 [g33].
- beta D-Glucose 1-phosphate <=> beta-D-glucose 6-phosphate in the cytosol. phosphoglucomutase (EC 5.4.2.2), encoded by 645462.11.peg.3099 [g619] or 645462.11.peg.2181 [g620].
- D-Glyceraldehyde + H2O + NAD+ => D-glycerate + 2 H+ + NADH in the cytosol. aldehyde dehydrogenase D glyceraldehyde NAD, encoded by 645462.11.peg.2199 [g36].
- D-Glycerate 2-phosphate <=> H2O + Phosphoenolpyruvate in the cytosol. enolase (EC 4.2.1.11), encoded by 645462.11.peg.3172 [g340].
- ADP + H+ + Phosphoenolpyruvate => ATP + pyruvate in the cytosol. pyruvate kinase (EC 3.4.2.1), encoded by 645462.11.peg.3375 [g661].
- (S)-lactate + NAD+ <=> H+ + NADH + pyruvate in the cytosol. L-lactate dehydrogenase (EC 1.1.1.27), encoded by 645462.11.peg.2155 [g505].
- ATP + H2O + pyruvate => AMP + 2 H+ + Phosphoenolpyruvate + phosphate in the cytosol. phosphoenolpyruvate synthase (EC 2.7.9.2), encoded by 645462.11.peg.552 [g640].
- Dihydrolipolprotein + NAD+ => H+ + Lipoylprotein + NADH in the cytosol. glycine-cleavage complex (EC 1.8.1.4), encoded by 645462.11.peg.712 [g407] or (645462.11.peg.718 [g406] and 645462.11.peg.1672 [g404] and 645462.11.peg.1673 [g405]) or 645462.11.peg.718 [g406].
- ATP + D-Glucose 1-phosphate + H+ => ADP alpha-D-glucoside(2-) + Diphosphate in the cytosol. glucose-1-phosphate adenylyltransferase (EC 2.7.7.27), encoded by 645462.11.peg.876 [g423] and 645462.11.peg.877 [g424].
- ATP + D-glucose => ADP + D-Glucose 6-phosphate + H+ in the cytosol. hexokinase (D-glucose:ATP) (EC 1.1.1.35), no gene assigned.
- dihydrolipoamide + NAD+ => H+ + lipoamide + NADH in the cytosol. pyruvate dehydrogenase (dihydrolipoamide dehydrogenase) (EC 1.8.1.4), encoded by 645462.11.peg.712 [g407] or 645462.11.peg.2963 [g602] or 645462.11.peg.41 [g67].